unknown_taxon_SEED_model (freiburgermsu/CommScores): Transport (part 1 of 3)
Organism: an organism or community that the file does not name
182 reactions and 673 genes.
The model file names no subsystems; reactions are grouped by the subsystem or pathway that their identifiers have in BiGG, VMH, KEGG or MetaCyc, so a group may be only a fragment of its pathway.

1. Transport of dicarboxylates extracellular, EC 2.A.56.-.-
   H+ [extracellular] + Fumarate [extracellular] <=> H+ [cytosol] + Fumarate [cytosol]
   Genes: (PH_S13_assembly.RAST.CDS.4424 or PH_S13_assembly.RAST.CDS.4424_mRNA) or (PH_S13_assembly.RAST.CDS.137 or PH_S13_assembly.RAST.CDS.137_mRNA or PH_S13_assembly.RAST.CDS.5546 or PH_S13_assembly.RAST.CDS.5546_mRNA)

2. nitrite transport in via proton symport reversible
   H+ [extracellular] + Nitrite [extracellular] <=> H+ [cytosol] + Nitrite [cytosol]
   Genes: PH_S13_assembly.RAST.CDS.2976 or PH_S13_assembly.RAST.CDS.2976_mRNA

3. Urea transport via facilitate diffusion
   Urea [extracellular] <=> Urea [cytosol]
   Genes: PH_S13_assembly.RAST.CDS.5866 or PH_S13_assembly.RAST.CDS.5866_mRNA

4. Transport of succinate extracellular, EC 2.A.56.-.-
   Succinate [extracellular] + H+ [extracellular] <=> Succinate [cytosol] + H+ [cytosol]
   Genes: (PH_S13_assembly.RAST.CDS.4424 or PH_S13_assembly.RAST.CDS.4424_mRNA) or (PH_S13_assembly.RAST.CDS.137 or PH_S13_assembly.RAST.CDS.137_mRNA or PH_S13_assembly.RAST.CDS.5546 or PH_S13_assembly.RAST.CDS.5546_mRNA)

5. 4-Hydroxybenzoate transport via proton symport
   H+ [extracellular] + 4-Hydroxybenzoate [extracellular] <=> H+ [cytosol] + 4-Hydroxybenzoate [cytosol]
   Genes: PH_S13_assembly.RAST.CDS.2025 or PH_S13_assembly.RAST.CDS.2025_mRNA

6. L-methionine R-oxide transport via ABC system
   H2O [cytosol] + ATP [cytosol] + L-methionine R-oxide [extracellular] => ADP [cytosol] + Phosphate [cytosol] + H+ [cytosol] + L-methionine R-oxide [cytosol]
   Genes: (PH_S13_assembly.RAST.CDS.1344 or PH_S13_assembly.RAST.CDS.1344_mRNA or PH_S13_assembly.RAST.CDS.2538 or PH_S13_assembly.RAST.CDS.2538_mRNA or PH_S13_assembly.RAST.CDS.5074 or PH_S13_assembly.RAST.CDS.5074_mRNA) and (PH_S13_assembly.RAST.CDS.1336 or PH_S13_assembly.RAST.CDS.1336_mRNA or PH_S13_assembly.RAST.CDS.1346 or PH_S13_assembly.RAST.CDS.1346_mRNA or PH_S13_assembly.RAST.CDS.2539 or PH_S13_assembly.RAST.CDS.2539_mRNA or PH_S13_assembly.RAST.CDS.5075 or PH_S13_assembly.RAST.CDS.5075_mRNA)

7. Lead (Pb+2) ABC transporter
   H2O [cytosol] + ATP [cytosol] + Pb [cytosol] => ADP [cytosol] + Phosphate [cytosol] + H+ [cytosol] + Pb [extracellular]
   Genes: PH_S13_assembly.RAST.CDS.1783 or PH_S13_assembly.RAST.CDS.3370

8. glycine transport in/out via proton symport, EC 2.A.3.1.-
   Glycine [extracellular] + H+ [extracellular] <=> Glycine [cytosol] + H+ [cytosol]
   Genes: PH_S13_assembly.RAST.CDS.2582 or PH_S13_assembly.RAST.CDS.2582_mRNA

9. phosphate ABC transporter permease protein
   PPi [cytosol] + H+ [cytosol] => PPi [extracellular] + H+ [extracellular]
   Genes: PH_S13_assembly.RAST.CDS.2028 or PH_S13_assembly.RAST.CDS.2028_mRNA or PH_S13_assembly.RAST.CDS.5460 or PH_S13_assembly.RAST.CDS.5460_mRNA

10. Transport of putrescine extracellular
   H+ [extracellular] + Putrescine [extracellular] => H+ [cytosol] + Putrescine [cytosol]
   Genes: PH_S13_assembly.RAST.CDS.2507 or PH_S13_assembly.RAST.CDS.2507_mRNA or PH_S13_assembly.RAST.CDS.5291 or PH_S13_assembly.RAST.CDS.5291_mRNA

11. putrescine/ornithine antiporter (periplasm)
   Ornithine [cytosol] + Putrescine [extracellular] <=> Ornithine [extracellular] + Putrescine [cytosol]
   Genes: PH_S13_assembly.RAST.CDS.2507 or PH_S13_assembly.RAST.CDS.2507_mRNA or PH_S13_assembly.RAST.CDS.5291 or PH_S13_assembly.RAST.CDS.5291_mRNA

12. ornithine transport via ABC system, EC 3.6.3.21
   H2O [cytosol] + ATP [cytosol] + Ornithine [extracellular] => ADP [cytosol] + Phosphate [cytosol] + Ornithine [cytosol] + H+ [cytosol]
   Genes: (PH_S13_assembly.RAST.CDS.3985 or PH_S13_assembly.RAST.CDS.3985_mRNA or PH_S13_assembly.RAST.CDS.5491 or PH_S13_assembly.RAST.CDS.5491_mRNA) and (PH_S13_assembly.RAST.CDS.2075 or PH_S13_assembly.RAST.CDS.2075_mRNA or PH_S13_assembly.RAST.CDS.2778 or PH_S13_assembly.RAST.CDS.2778_mRNA or PH_S13_assembly.RAST.CDS.3972 or PH_S13_assembly.RAST.CDS.3972_mRNA) and (PH_S13_assembly.RAST.CDS.3984 or PH_S13_assembly.RAST.CDS.3984_mRNA or PH_S13_assembly.RAST.CDS.5492 or PH_S13_assembly.RAST.CDS.5492_mRNA) and (PH_S13_assembly.RAST.CDS.3982 or PH_S13_assembly.RAST.CDS.3982_mRNA or PH_S13_assembly.RAST.CDS.5494 or PH_S13_assembly.RAST.CDS.5494_mRNA) and (PH_S13_assembly.RAST.CDS.2076 or PH_S13_assembly.RAST.CDS.2076_mRNA or PH_S13_assembly.RAST.CDS.2777 or PH_S13_assembly.RAST.CDS.2777_mRNA or PH_S13_assembly.RAST.CDS.3973 or PH_S13_assembly.RAST.CDS.3973_mRNA) and (PH_S13_assembly.RAST.CDS.3986 or PH_S13_assembly.RAST.CDS.3986_mRNA or PH_S13_assembly.RAST.CDS.4669 or PH_S13_assembly.RAST.CDS.4669_mRNA or PH_S13_assembly.RAST.CDS.5252 or PH_S13_assembly.RAST.CDS.5252_mRNA or PH_S13_assembly.RAST.CDS.5490 or PH_S13_assembly.RAST.CDS.5490_mRNA) and (PH_S13_assembly.RAST.CDS.2078 or PH_S13_assembly.RAST.CDS.2078_mRNA or PH_S13_assembly.RAST.CDS.2776 or PH_S13_assembly.RAST.CDS.2776_mRNA or PH_S13_assembly.RAST.CDS.3974 or PH_S13_assembly.RAST.CDS.3974_mRNA) and (PH_S13_assembly.RAST.CDS.2074 or PH_S13_assembly.RAST.CDS.2074_mRNA or PH_S13_assembly.RAST.CDS.709 or PH_S13_assembly.RAST.CDS.709_mRNA)

13. arginine/ornithine antiporter (periplasm)
   L-Arginine [extracellular] + Ornithine [cytosol] <=> L-Arginine [cytosol] + Ornithine [extracellular]
   Genes: PH_S13_assembly.RAST.CDS.5706 or PH_S13_assembly.RAST.CDS.5706_mRNA or PH_S13_assembly.RAST.CDS.5707 or PH_S13_assembly.RAST.CDS.5707_mRNA

14. ARGt2
   L-Arginine [extracellular] + H+ [extracellular] <=> L-Arginine [cytosol] + H+ [cytosol]
   Genes: PH_S13_assembly.RAST.CDS.2412 or PH_S13_assembly.RAST.CDS.2412_mRNA

15. salicin transport via PEP:Pyr PTS
   Phosphoenolpyruvate [cytosol] + Salicin [extracellular] <=> Pyruvate [cytosol] + Salicin-6P [cytosol]
   Genes: PH_S13_assembly.RAST.CDS.2272 or PH_S13_assembly.RAST.CDS.3705

16. D-glucosamine transport via PEP:Pyr PTS
   Phosphoenolpyruvate [cytosol] + GLUM [extracellular] <=> Pyruvate [cytosol] + D-Glucosamine phosphate [cytosol]
   Genes: PH_S13_assembly.RAST.CDS.2272 or PH_S13_assembly.RAST.CDS.3705

17. D-fructose transport via PEP:Pyr PTS
   Phosphoenolpyruvate [cytosol] + D-Fructose [extracellular] <=> Pyruvate [cytosol] + D-fructose-1-phosphate [cytosol]
   Genes: (PH_S13_assembly.RAST.CDS.2272 or PH_S13_assembly.RAST.CDS.3705) and PH_S13_assembly.RAST.CDS.3707 and PH_S13_assembly.RAST.CDS.3707 and PH_S13_assembly.RAST.CDS.3705

18. mannitol transport via PEP:Pyr PTS
   Phosphoenolpyruvate [cytosol] + D-Mannitol [extracellular] <=> Pyruvate [cytosol] + D-mannitol-1-phosphate [cytosol]
   Genes: PH_S13_assembly.RAST.CDS.2272 or PH_S13_assembly.RAST.CDS.3705

19. maltose transport via PEP:Pyr PTS
   Phosphoenolpyruvate [cytosol] + Maltose [extracellular] <=> Pyruvate [cytosol] + maltose-6-phosphate [cytosol]
   Genes: PH_S13_assembly.RAST.CDS.2272 or PH_S13_assembly.RAST.CDS.3705

20. sucrose transport via PEP:Pyr PTS
   Phosphoenolpyruvate [cytosol] + Sucrose [extracellular] <=> Pyruvate [cytosol] + 6-Phosphosucrose [cytosol]
   Genes: PH_S13_assembly.RAST.CDS.2272 or PH_S13_assembly.RAST.CDS.3705

21. Galactitol transport via PEP:Pyr PTS
   Phosphoenolpyruvate [cytosol] + Dulcose [extracellular] <=> Pyruvate [cytosol] + Galactitol 1-phosphate [cytosol]
   Genes: PH_S13_assembly.RAST.CDS.2272 or PH_S13_assembly.RAST.CDS.3705

22. N-Acetyl-D-glucosamine transport via PEP:Pyr PTS
   Phosphoenolpyruvate [cytosol] + N-Acetyl-D-glucosamine [extracellular] <=> Pyruvate [cytosol] + N-Acetyl-D-glucosamine 6-phosphate [cytosol]
   Genes: PH_S13_assembly.RAST.CDS.2272 or PH_S13_assembly.RAST.CDS.3705

23. arbutin transport via PEP:Pyr PTS
   Phosphoenolpyruvate [cytosol] + Ursin [extracellular] <=> Pyruvate [cytosol] + Arbutin-6P [cytosol]
   Genes: PH_S13_assembly.RAST.CDS.2272 or PH_S13_assembly.RAST.CDS.3705

24. D-mannose transport via PEP:Pyr PTS
   Phosphoenolpyruvate [cytosol] + D-Mannose [extracellular] <=> Pyruvate [cytosol] + D-mannose-6-phosphate [cytosol]
   Genes: PH_S13_assembly.RAST.CDS.2272 or PH_S13_assembly.RAST.CDS.3705

25. trehalose transport via PEP:Pyr PTS
   Phosphoenolpyruvate [cytosol] + TRHL [extracellular] <=> Pyruvate [cytosol] + Trehalose 6-phosphate [cytosol]
   Genes: PH_S13_assembly.RAST.CDS.2272 or PH_S13_assembly.RAST.CDS.3705

26. pyruvate reversible transport via proton symport
   Pyruvate [extracellular] + H+ [extracellular] <=> Pyruvate [cytosol] + H+ [cytosol]
   Genes: unknown gene

27. Cadmium translocating P type ATPase, EC 3.6.3.3, 3.6.3.46, 3.A.3.-.-
   H2O [cytosol] + ATP [cytosol] + Cd2+ [cytosol] => ADP [cytosol] + Phosphate [cytosol] + H+ [cytosol] + Cd2+ [extracellular]
   Genes: PH_S13_assembly.RAST.CDS.1783 or PH_S13_assembly.RAST.CDS.3370

28. cadminum transport out via antiport
   H+ [extracellular] + K+ [extracellular] + Cd2+ [cytosol] <=> H+ [cytosol] + K+ [cytosol] + Cd2+ [extracellular]
   Genes: PH_S13_assembly.RAST.CDS.2572 or PH_S13_assembly.RAST.CDS.2572_mRNA

29. INSt2r
   H+ [extracellular] + Inosine [extracellular] <=> H+ [cytosol] + Inosine [cytosol]
   Genes: PH_S13_assembly.RAST.CDS.2913 or PH_S13_assembly.RAST.CDS.2913_mRNA

30. H2Ot5
   H2O [extracellular] <=> H2O [cytosol]
   Genes: PH_S13_assembly.RAST.CDS.1861 or PH_S13_assembly.RAST.CDS.1861_mRNA

31. Na plus glutamate symport
   L-Glutamate [extracellular] + Na+ [extracellular] <=> L-Glutamate [cytosol] + Na+ [cytosol]
   Genes: PH_S13_assembly.RAST.CDS.4049 or PH_S13_assembly.RAST.CDS.4049_mRNA or PH_S13_assembly.RAST.CDS.6196 or PH_S13_assembly.RAST.CDS.6196_mRNA

32. GLUt2
   L-Glutamate [extracellular] + H+ [extracellular] <=> L-Glutamate [cytosol] + H+ [cytosol]
   Genes: (PH_S13_assembly.RAST.CDS.2595 or PH_S13_assembly.RAST.CDS.2595_mRNA) or (PH_S13_assembly.RAST.CDS.173 or PH_S13_assembly.RAST.CDS.181 or PH_S13_assembly.RAST.CDS.5050) or (PH_S13_assembly.RAST.CDS.173 or PH_S13_assembly.RAST.CDS.181 or PH_S13_assembly.RAST.CDS.5050)

33. Urea-ABC transport
   H2O [cytosol] + ATP [cytosol] + Urea [extracellular] => ADP [cytosol] + Phosphate [cytosol] + H+ [cytosol] + Urea [cytosol]
   Genes: (PH_S13_assembly.RAST.CDS.1710 or PH_S13_assembly.RAST.CDS.1710_mRNA) and (PH_S13_assembly.RAST.CDS.1712 or PH_S13_assembly.RAST.CDS.1712_mRNA) and (PH_S13_assembly.RAST.CDS.1713 or PH_S13_assembly.RAST.CDS.1713_mRNA) and (PH_S13_assembly.RAST.CDS.1711 or PH_S13_assembly.RAST.CDS.1711_mRNA) and (PH_S13_assembly.RAST.CDS.1709 or PH_S13_assembly.RAST.CDS.1709_mRNA)

34. Transport of cytidine extracellular
   H+ [extracellular] + Cytidine [extracellular] <=> H+ [cytosol] + Cytidine [cytosol]
   Genes: PH_S13_assembly.RAST.CDS.2913 or PH_S13_assembly.RAST.CDS.2913_mRNA

35. calcium transport in/out via proton antiporter, EC 2.A.19.-.-
   Ca2+ [cytosol] + H+ [extracellular] <=> Ca2+ [extracellular] + H+ [cytosol]
   Genes: PH_S13_assembly.RAST.CDS.1794 or PH_S13_assembly.RAST.CDS.1794_mRNA

36. glycerol-3-phosphate transport in via proton symport
   H+ [extracellular] + Glycerol-3-phosphate [extracellular] <=> H+ [cytosol] + Glycerol-3-phosphate [cytosol]
   Genes: PH_S13_assembly.RAST.CDS.235 or PH_S13_assembly.RAST.CDS.235_mRNA or PH_S13_assembly.RAST.CDS.3287 or PH_S13_assembly.RAST.CDS.3287_mRNA or PH_S13_assembly.RAST.CDS.990 or PH_S13_assembly.RAST.CDS.990_mRNA

37. nonpolar amino acid transporting ATPase, EC 3.6.3.22
   H2O [cytosol] + ATP [cytosol] + L-Leucine [extracellular] => ADP [cytosol] + Phosphate [cytosol] + H+ [cytosol] + L-Leucine [cytosol]
   Genes: (PH_S13_assembly.RAST.CDS.153 or PH_S13_assembly.RAST.CDS.153_mRNA or PH_S13_assembly.RAST.CDS.2041 or PH_S13_assembly.RAST.CDS.2041_mRNA) and (PH_S13_assembly.RAST.CDS.2040 or PH_S13_assembly.RAST.CDS.2040_mRNA) and (PH_S13_assembly.RAST.CDS.155 or PH_S13_assembly.RAST.CDS.155_mRNA or PH_S13_assembly.RAST.CDS.2043 or PH_S13_assembly.RAST.CDS.2043_mRNA) and (PH_S13_assembly.RAST.CDS.154 or PH_S13_assembly.RAST.CDS.154_mRNA or PH_S13_assembly.RAST.CDS.2042 or PH_S13_assembly.RAST.CDS.2042_mRNA) and (PH_S13_assembly.RAST.CDS.2429 or PH_S13_assembly.RAST.CDS.2429_mRNA) and (PH_S13_assembly.RAST.CDS.2428 or PH_S13_assembly.RAST.CDS.2428_mRNA) and (PH_S13_assembly.RAST.CDS.156 or PH_S13_assembly.RAST.CDS.156_mRNA or PH_S13_assembly.RAST.CDS.2044 or PH_S13_assembly.RAST.CDS.2044_mRNA)

38. Transport of thymidine extracellular
   H+ [extracellular] + Thymidine [extracellular] <=> H+ [cytosol] + Thymidine [cytosol]
   Genes: PH_S13_assembly.RAST.CDS.2913 or PH_S13_assembly.RAST.CDS.2913_mRNA

39. oligopeptide transporting ATPase, EC 3.6.3.23, 3.A.1.5.-
   H2O [cytosol] + ATP [cytosol] + Cys-Gly [extracellular] => ADP [cytosol] + Phosphate [cytosol] + H+ [cytosol] + Cys-Gly [cytosol]
   Genes: PH_S13_assembly.RAST.CDS.3740 and (PH_S13_assembly.RAST.CDS.3743 or PH_S13_assembly.RAST.CDS.3745 or PH_S13_assembly.RAST.CDS.3746) and PH_S13_assembly.RAST.CDS.3741 and PH_S13_assembly.RAST.CDS.3742 and (PH_S13_assembly.RAST.CDS.3728 or PH_S13_assembly.RAST.CDS.3739)

40. transport of (r)-3-hydroxybutanoate [extraorganism-cytosol](passive)
   (R)-3-Hydroxybutanoate [extracellular] <=> (R)-3-Hydroxybutanoate [cytosol]
   Genes: PH_S13_assembly.RAST.CDS.416 or PH_S13_assembly.RAST.CDS.416_mRNA

41. Ammonia transport via diffusion
   NH3 [extracellular] <=> NH3 [cytosol]
   Genes: PH_S13_assembly.RAST.CDS.3239 or PH_S13_assembly.RAST.CDS.3239_mRNA or PH_S13_assembly.RAST.CDS.4965 or PH_S13_assembly.RAST.CDS.4965_mRNA

42. nickel transport via ABC system, EC 3.6.3.24, 7.2.2.i
   H2O [cytosol] + ATP [cytosol] + Ni2+ [extracellular] => ADP [cytosol] + Phosphate [cytosol] + H+ [cytosol] + Ni2+ [cytosol]
   Genes: (PH_S13_assembly.RAST.CDS.2423 or PH_S13_assembly.RAST.CDS.2423_mRNA or PH_S13_assembly.RAST.CDS.419 or PH_S13_assembly.RAST.CDS.419_mRNA or PH_S13_assembly.RAST.CDS.5342 or PH_S13_assembly.RAST.CDS.5342_mRNA) and (PH_S13_assembly.RAST.CDS.2422 or PH_S13_assembly.RAST.CDS.2422_mRNA or PH_S13_assembly.RAST.CDS.5341 or PH_S13_assembly.RAST.CDS.5341_mRNA) and (PH_S13_assembly.RAST.CDS.2424 or PH_S13_assembly.RAST.CDS.385 or PH_S13_assembly.RAST.CDS.418 or PH_S13_assembly.RAST.CDS.5343)

43. hexanesulfonate transport via ABC system
   H2O [cytosol] + ATP [cytosol] + hexanesulfonate [extracellular] => ADP [cytosol] + Phosphate [cytosol] + H+ [cytosol] + hexanesulfonate [cytosol]
   Genes: (PH_S13_assembly.RAST.CDS.3325 or PH_S13_assembly.RAST.CDS.3325_mRNA) and (PH_S13_assembly.RAST.CDS.3324 or PH_S13_assembly.RAST.CDS.3324_mRNA) and (PH_S13_assembly.RAST.CDS.1325 or PH_S13_assembly.RAST.CDS.1325_mRNA or PH_S13_assembly.RAST.CDS.5325 or PH_S13_assembly.RAST.CDS.5325_mRNA or PH_S13_assembly.RAST.CDS.5326 or PH_S13_assembly.RAST.CDS.5326_mRNA) and (PH_S13_assembly.RAST.CDS.1326 or PH_S13_assembly.RAST.CDS.1326_mRNA or PH_S13_assembly.RAST.CDS.5351 or PH_S13_assembly.RAST.CDS.5351_mRNA) and (PH_S13_assembly.RAST.CDS.3322 or PH_S13_assembly.RAST.CDS.3322_mRNA)

44. transport of malonate [extraorganism-cytosol](secondary symport)
   Malonate [extracellular] + Na+ [extracellular] <=> Malonate [cytosol] + Na+ [cytosol]
   Genes: (PH_S13_assembly.RAST.CDS.3448 or PH_S13_assembly.RAST.CDS.3448_mRNA) and (PH_S13_assembly.RAST.CDS.3447 or PH_S13_assembly.RAST.CDS.3447_mRNA)

45. potassium irreversible transport via proton symporter, EC 2.A.37.-.-
   H+ [extracellular] + K+ [extracellular] <=> H+ [cytosol] + K+ [cytosol]
   Genes: (PH_S13_assembly.RAST.CDS.2091 or PH_S13_assembly.RAST.CDS.2091_mRNA) or (PH_S13_assembly.RAST.CDS.6157 or PH_S13_assembly.RAST.CDS.6157_mRNA) or (PH_S13_assembly.RAST.CDS.5123 or PH_S13_assembly.RAST.CDS.5123_mRNA)

46. phosphate transporting ATPase, EC 3.6.3.27, 3.A.1.7.-, 7.3.2.1
   H2O [cytosol] + ATP [cytosol] + Phosphate [extracellular] => ADP [cytosol] + 2 Phosphate [cytosol] + H+ [cytosol]
   Genes: ((PH_S13_assembly.RAST.CDS.5225 or PH_S13_assembly.RAST.CDS.5225_mRNA) and (PH_S13_assembly.RAST.CDS.5223 or PH_S13_assembly.RAST.CDS.5223_mRNA) and (PH_S13_assembly.RAST.CDS.5222 or PH_S13_assembly.RAST.CDS.5222_mRNA) and (PH_S13_assembly.RAST.CDS.5221 or PH_S13_assembly.RAST.CDS.5221_mRNA)) or (PH_S13_assembly.RAST.CDS.4164 or PH_S13_assembly.RAST.CDS.4164_mRNA)

47. Proline specific permease
   H+ [extracellular] + GABA [extracellular] <=> H+ [cytosol] + GABA [cytosol]
   Genes: PH_S13_assembly.RAST.CDS.1427 or PH_S13_assembly.RAST.CDS.1427_mRNA or PH_S13_assembly.RAST.CDS.2529 or PH_S13_assembly.RAST.CDS.5412 or PH_S13_assembly.RAST.CDS.5412_mRNA

48. nonpolar amino acid transporting ATPase, EC 3.6.3.22
   H2O [cytosol] + ATP [cytosol] + L-Methionine [extracellular] => ADP [cytosol] + Phosphate [cytosol] + L-Methionine [cytosol] + H+ [cytosol]
   Genes: (PH_S13_assembly.RAST.CDS.1344 or PH_S13_assembly.RAST.CDS.1344_mRNA or PH_S13_assembly.RAST.CDS.2538 or PH_S13_assembly.RAST.CDS.2538_mRNA or PH_S13_assembly.RAST.CDS.5074 or PH_S13_assembly.RAST.CDS.5074_mRNA) and (PH_S13_assembly.RAST.CDS.1336 or PH_S13_assembly.RAST.CDS.1336_mRNA or PH_S13_assembly.RAST.CDS.1346 or PH_S13_assembly.RAST.CDS.1346_mRNA or PH_S13_assembly.RAST.CDS.2539 or PH_S13_assembly.RAST.CDS.2539_mRNA or PH_S13_assembly.RAST.CDS.5075 or PH_S13_assembly.RAST.CDS.5075_mRNA) and (PH_S13_assembly.RAST.CDS.1345 or PH_S13_assembly.RAST.CDS.2540 or PH_S13_assembly.RAST.CDS.5073)

49. Transport of citrate extracellular, EC 2.A.1.6.-
   H+ [extracellular] + Citrate [extracellular] <=> H+ [cytosol] + Citrate [cytosol]
   Genes: (PH_S13_assembly.RAST.CDS.237 or PH_S13_assembly.RAST.CDS.237_mRNA) or (PH_S13_assembly.RAST.CDS.5106 or PH_S13_assembly.RAST.CDS.5106_mRNA)

50. Transport of deoxyadenosine extracellular
   H+ [extracellular] + Deoxyadenosine [extracellular] <=> H+ [cytosol] + Deoxyadenosine [cytosol]
   Genes: PH_S13_assembly.RAST.CDS.2913 or PH_S13_assembly.RAST.CDS.2913_mRNA

51. FE3t4
   fe3 [extracellular] => fe3 [cytosol]
   Genes: (PH_S13_assembly.RAST.CDS.2369 or PH_S13_assembly.RAST.CDS.2369_mRNA) and (PH_S13_assembly.RAST.CDS.2368 or PH_S13_assembly.RAST.CDS.2368_mRNA or PH_S13_assembly.RAST.CDS.2370 or PH_S13_assembly.RAST.CDS.2370_mRNA)

52. Uridine permease
   H+ [extracellular] + Uridine [extracellular] <=> H+ [cytosol] + Uridine [cytosol]
   Genes: PH_S13_assembly.RAST.CDS.2913 or PH_S13_assembly.RAST.CDS.2913_mRNA

53. Hexadecanoate transport via proton symport
   H+ [extracellular] + Palmitate [extracellular] <=> H+ [cytosol] + Palmitate [cytosol]
   Genes: PH_S13_assembly.RAST.CDS.2850 or PH_S13_assembly.RAST.CDS.2850_mRNA or PH_S13_assembly.RAST.CDS.5974 or PH_S13_assembly.RAST.CDS.5974_mRNA

54. ATP phosphohydrolase polar amino acid importing, EC 3.6.3.21
   H2O [cytosol] + ATP [cytosol] + L-Histidine [extracellular] => ADP [cytosol] + Phosphate [cytosol] + H+ [cytosol] + L-Histidine [cytosol]
   Genes: (PH_S13_assembly.RAST.CDS.1481 or PH_S13_assembly.RAST.CDS.1481_mRNA or PH_S13_assembly.RAST.CDS.3978 or PH_S13_assembly.RAST.CDS.3978_mRNA or PH_S13_assembly.RAST.CDS.5440 or PH_S13_assembly.RAST.CDS.5440_mRNA or PH_S13_assembly.RAST.CDS.787 or PH_S13_assembly.RAST.CDS.787_mRNA) and (PH_S13_assembly.RAST.CDS.2075 or PH_S13_assembly.RAST.CDS.2075_mRNA or PH_S13_assembly.RAST.CDS.2778 or PH_S13_assembly.RAST.CDS.2778_mRNA or PH_S13_assembly.RAST.CDS.3972 or PH_S13_assembly.RAST.CDS.3972_mRNA) and (PH_S13_assembly.RAST.CDS.2076 or PH_S13_assembly.RAST.CDS.2076_mRNA or PH_S13_assembly.RAST.CDS.2777 or PH_S13_assembly.RAST.CDS.2777_mRNA or PH_S13_assembly.RAST.CDS.3973 or PH_S13_assembly.RAST.CDS.3973_mRNA) and (PH_S13_assembly.RAST.CDS.1482 or PH_S13_assembly.RAST.CDS.1482_mRNA) and (PH_S13_assembly.RAST.CDS.1483 or PH_S13_assembly.RAST.CDS.1483_mRNA) and (PH_S13_assembly.RAST.CDS.2078 or PH_S13_assembly.RAST.CDS.2078_mRNA or PH_S13_assembly.RAST.CDS.2776 or PH_S13_assembly.RAST.CDS.2776_mRNA or PH_S13_assembly.RAST.CDS.3974 or PH_S13_assembly.RAST.CDS.3974_mRNA) and (PH_S13_assembly.RAST.CDS.2074 or PH_S13_assembly.RAST.CDS.2074_mRNA or PH_S13_assembly.RAST.CDS.709 or PH_S13_assembly.RAST.CDS.709_mRNA)

55. ethanesulfonate transport via ABC system
   H2O [cytosol] + ATP [cytosol] + ethanesulfonate [extracellular] => ADP [cytosol] + Phosphate [cytosol] + H+ [cytosol] + ethanesulfonate [cytosol]
   Genes: (PH_S13_assembly.RAST.CDS.3325 or PH_S13_assembly.RAST.CDS.3325_mRNA) and (PH_S13_assembly.RAST.CDS.3324 or PH_S13_assembly.RAST.CDS.3324_mRNA) and (PH_S13_assembly.RAST.CDS.1325 or PH_S13_assembly.RAST.CDS.1325_mRNA or PH_S13_assembly.RAST.CDS.5325 or PH_S13_assembly.RAST.CDS.5325_mRNA or PH_S13_assembly.RAST.CDS.5326 or PH_S13_assembly.RAST.CDS.5326_mRNA) and (PH_S13_assembly.RAST.CDS.1326 or PH_S13_assembly.RAST.CDS.1326_mRNA or PH_S13_assembly.RAST.CDS.5351 or PH_S13_assembly.RAST.CDS.5351_mRNA) and (PH_S13_assembly.RAST.CDS.3322 or PH_S13_assembly.RAST.CDS.3322_mRNA)

56. ATP phosphohydrolase taurine importing, EC 3.6.3.36, 3.A.1.17.-
   H2O [cytosol] + ATP [cytosol] + Taurine [extracellular] => ADP [cytosol] + Phosphate [cytosol] + H+ [cytosol] + Taurine [cytosol]
   Genes: (PH_S13_assembly.RAST.CDS.1280 or PH_S13_assembly.RAST.CDS.1363) and (PH_S13_assembly.RAST.CDS.1279 or PH_S13_assembly.RAST.CDS.1364) and (PH_S13_assembly.RAST.CDS.1281 or PH_S13_assembly.RAST.CDS.1362) and (PH_S13_assembly.RAST.CDS.1325 or PH_S13_assembly.RAST.CDS.1325_mRNA or PH_S13_assembly.RAST.CDS.5325 or PH_S13_assembly.RAST.CDS.5325_mRNA or PH_S13_assembly.RAST.CDS.5326 or PH_S13_assembly.RAST.CDS.5326_mRNA) and (PH_S13_assembly.RAST.CDS.1326 or PH_S13_assembly.RAST.CDS.1326_mRNA or PH_S13_assembly.RAST.CDS.5351 or PH_S13_assembly.RAST.CDS.5351_mRNA)

57. D serine transport via proton symport, EC 2.A.3.1.-
   H+ [extracellular] + D-Serine [extracellular] <=> H+ [cytosol] + D-Serine [cytosol]
   Genes: PH_S13_assembly.RAST.CDS.2582 or PH_S13_assembly.RAST.CDS.2582_mRNA

58. spermidine transport via ABC system, EC 3.6.3.31
   H2O [cytosol] + ATP [cytosol] + Spermidine [extracellular] => ADP [cytosol] + Phosphate [cytosol] + H+ [cytosol] + Spermidine [cytosol]
   Genes: (PH_S13_assembly.RAST.CDS.15 or PH_S13_assembly.RAST.CDS.15_mRNA or PH_S13_assembly.RAST.CDS.3335 or PH_S13_assembly.RAST.CDS.3335_mRNA or PH_S13_assembly.RAST.CDS.6065 or PH_S13_assembly.RAST.CDS.6065_mRNA) and (PH_S13_assembly.RAST.CDS.225 or PH_S13_assembly.RAST.CDS.225_mRNA or PH_S13_assembly.RAST.CDS.4107 or PH_S13_assembly.RAST.CDS.4107_mRNA or PH_S13_assembly.RAST.CDS.4538 or PH_S13_assembly.RAST.CDS.4538_mRNA or PH_S13_assembly.RAST.CDS.6067 or PH_S13_assembly.RAST.CDS.6067_mRNA or PH_S13_assembly.RAST.CDS.6075 or PH_S13_assembly.RAST.CDS.6075_mRNA or PH_S13_assembly.RAST.CDS.6113 or PH_S13_assembly.RAST.CDS.6113_mRNA) and (PH_S13_assembly.RAST.CDS.17 or PH_S13_assembly.RAST.CDS.17_mRNA or PH_S13_assembly.RAST.CDS.3333 or PH_S13_assembly.RAST.CDS.3333_mRNA or PH_S13_assembly.RAST.CDS.6064 or PH_S13_assembly.RAST.CDS.6064_mRNA) and (PH_S13_assembly.RAST.CDS.224 or PH_S13_assembly.RAST.CDS.224_mRNA or PH_S13_assembly.RAST.CDS.3888 or PH_S13_assembly.RAST.CDS.3888_mRNA or PH_S13_assembly.RAST.CDS.4109 or PH_S13_assembly.RAST.CDS.4109_mRNA or PH_S13_assembly.RAST.CDS.4540 or PH_S13_assembly.RAST.CDS.4540_mRNA or PH_S13_assembly.RAST.CDS.6112 or PH_S13_assembly.RAST.CDS.6112_mRNA) and (PH_S13_assembly.RAST.CDS.16 or PH_S13_assembly.RAST.CDS.16_mRNA or PH_S13_assembly.RAST.CDS.3334 or PH_S13_assembly.RAST.CDS.3334_mRNA or PH_S13_assembly.RAST.CDS.6066 or PH_S13_assembly.RAST.CDS.6066_mRNA) and (PH_S13_assembly.RAST.CDS.3887 or PH_S13_assembly.RAST.CDS.3887_mRNA) and (PH_S13_assembly.RAST.CDS.226 or PH_S13_assembly.RAST.CDS.226_mRNA or PH_S13_assembly.RAST.CDS.3890 or PH_S13_assembly.RAST.CDS.3890_mRNA or PH_S13_assembly.RAST.CDS.4110 or PH_S13_assembly.RAST.CDS.4110_mRNA or PH_S13_assembly.RAST.CDS.4541 or PH_S13_assembly.RAST.CDS.4541_mRNA or PH_S13_assembly.RAST.CDS.6114 or PH_S13_assembly.RAST.CDS.6114_mRNA) and (PH_S13_assembly.RAST.CDS.223 or PH_S13_assembly.RAST.CDS.223_mRNA or PH_S13_assembly.RAST.CDS.4108 or PH_S13_assembly.RAST.CDS.4108_mRNA or PH_S13_assembly.RAST.CDS.4539 or PH_S13_assembly.RAST.CDS.4539_mRNA or PH_S13_assembly.RAST.CDS.6111 or PH_S13_assembly.RAST.CDS.6111_mRNA)

59. SERt2, EC 2.A.42.-.-
   L-Serine [extracellular] + H+ [extracellular] <=> L-Serine [cytosol] + H+ [cytosol]
   Genes: (PH_S13_assembly.RAST.CDS.2582 or PH_S13_assembly.RAST.CDS.2582_mRNA) or (PH_S13_assembly.RAST.CDS.350 or PH_S13_assembly.RAST.CDS.350_mRNA)

60. D methionine transport via ABC system, EC 7.4.2.j
   H2O [cytosol] + ATP [cytosol] + D-Methionine [extracellular] => ADP [cytosol] + Phosphate [cytosol] + H+ [cytosol] + D-Methionine [cytosol]
   Genes: (PH_S13_assembly.RAST.CDS.1344 or PH_S13_assembly.RAST.CDS.1344_mRNA or PH_S13_assembly.RAST.CDS.2538 or PH_S13_assembly.RAST.CDS.2538_mRNA or PH_S13_assembly.RAST.CDS.5074 or PH_S13_assembly.RAST.CDS.5074_mRNA) and (PH_S13_assembly.RAST.CDS.1336 or PH_S13_assembly.RAST.CDS.1336_mRNA or PH_S13_assembly.RAST.CDS.1346 or PH_S13_assembly.RAST.CDS.1346_mRNA or PH_S13_assembly.RAST.CDS.2539 or PH_S13_assembly.RAST.CDS.2539_mRNA or PH_S13_assembly.RAST.CDS.5075 or PH_S13_assembly.RAST.CDS.5075_mRNA)

61. Aspartate-H+ symport
   L-Aspartate [extracellular] + H+ [extracellular] <=> L-Aspartate [cytosol] + H+ [cytosol]
   Genes: (PH_S13_assembly.RAST.CDS.2595 or PH_S13_assembly.RAST.CDS.2595_mRNA) or (PH_S13_assembly.RAST.CDS.173 or PH_S13_assembly.RAST.CDS.181 or PH_S13_assembly.RAST.CDS.5050) or (PH_S13_assembly.RAST.CDS.173 or PH_S13_assembly.RAST.CDS.181 or PH_S13_assembly.RAST.CDS.5050)

62. putrescine transport via ABC system, EC 3.6.3.31
   H2O [cytosol] + ATP [cytosol] + Putrescine [extracellular] => ADP [cytosol] + Phosphate [cytosol] + H+ [cytosol] + Putrescine [cytosol]
   Genes: (PH_S13_assembly.RAST.CDS.15 or PH_S13_assembly.RAST.CDS.15_mRNA or PH_S13_assembly.RAST.CDS.3335 or PH_S13_assembly.RAST.CDS.3335_mRNA or PH_S13_assembly.RAST.CDS.6065 or PH_S13_assembly.RAST.CDS.6065_mRNA) and (PH_S13_assembly.RAST.CDS.225 or PH_S13_assembly.RAST.CDS.225_mRNA or PH_S13_assembly.RAST.CDS.4107 or PH_S13_assembly.RAST.CDS.4107_mRNA or PH_S13_assembly.RAST.CDS.4538 or PH_S13_assembly.RAST.CDS.4538_mRNA or PH_S13_assembly.RAST.CDS.6067 or PH_S13_assembly.RAST.CDS.6067_mRNA or PH_S13_assembly.RAST.CDS.6075 or PH_S13_assembly.RAST.CDS.6075_mRNA or PH_S13_assembly.RAST.CDS.6113 or PH_S13_assembly.RAST.CDS.6113_mRNA) and (PH_S13_assembly.RAST.CDS.14 or PH_S13_assembly.RAST.CDS.14_mRNA or PH_S13_assembly.RAST.CDS.2401 or PH_S13_assembly.RAST.CDS.2401_mRNA or PH_S13_assembly.RAST.CDS.3331 or PH_S13_assembly.RAST.CDS.3331_mRNA or PH_S13_assembly.RAST.CDS.3332 or PH_S13_assembly.RAST.CDS.3332_mRNA or PH_S13_assembly.RAST.CDS.5374 or PH_S13_assembly.RAST.CDS.5374_mRNA or PH_S13_assembly.RAST.CDS.586 or PH_S13_assembly.RAST.CDS.586_mRNA) and (PH_S13_assembly.RAST.CDS.17 or PH_S13_assembly.RAST.CDS.17_mRNA or PH_S13_assembly.RAST.CDS.3333 or PH_S13_assembly.RAST.CDS.3333_mRNA or PH_S13_assembly.RAST.CDS.6064 or PH_S13_assembly.RAST.CDS.6064_mRNA) and (PH_S13_assembly.RAST.CDS.224 or PH_S13_assembly.RAST.CDS.224_mRNA or PH_S13_assembly.RAST.CDS.3888 or PH_S13_assembly.RAST.CDS.3888_mRNA or PH_S13_assembly.RAST.CDS.4109 or PH_S13_assembly.RAST.CDS.4109_mRNA or PH_S13_assembly.RAST.CDS.4540 or PH_S13_assembly.RAST.CDS.4540_mRNA or PH_S13_assembly.RAST.CDS.6112 or PH_S13_assembly.RAST.CDS.6112_mRNA) and (PH_S13_assembly.RAST.CDS.16 or PH_S13_assembly.RAST.CDS.16_mRNA or PH_S13_assembly.RAST.CDS.3334 or PH_S13_assembly.RAST.CDS.3334_mRNA or PH_S13_assembly.RAST.CDS.6066 or PH_S13_assembly.RAST.CDS.6066_mRNA) and (PH_S13_assembly.RAST.CDS.3887 or PH_S13_assembly.RAST.CDS.3887_mRNA) and (PH_S13_assembly.RAST.CDS.226 or PH_S13_assembly.RAST.CDS.226_mRNA or PH_S13_assembly.RAST.CDS.3890 or PH_S13_assembly.RAST.CDS.3890_mRNA or PH_S13_assembly.RAST.CDS.4110 or PH_S13_assembly.RAST.CDS.4110_mRNA or PH_S13_assembly.RAST.CDS.4541 or PH_S13_assembly.RAST.CDS.4541_mRNA or PH_S13_assembly.RAST.CDS.6114 or PH_S13_assembly.RAST.CDS.6114_mRNA) and (PH_S13_assembly.RAST.CDS.223 or PH_S13_assembly.RAST.CDS.223_mRNA or PH_S13_assembly.RAST.CDS.4108 or PH_S13_assembly.RAST.CDS.4108_mRNA or PH_S13_assembly.RAST.CDS.4539 or PH_S13_assembly.RAST.CDS.4539_mRNA or PH_S13_assembly.RAST.CDS.6111 or PH_S13_assembly.RAST.CDS.6111_mRNA)

63. D glucuronate transport via proton symport reversible, EC 2.A.1.14.-
   H+ [extracellular] + Glucuronate [extracellular] <=> H+ [cytosol] + Glucuronate [cytosol]
   Genes: PH_S13_assembly.RAST.CDS.1153 or PH_S13_assembly.RAST.CDS.1153_mRNA

64. Xanthine ion-coupled transport, EC 2.A.40.-.-
   H+ [extracellular] + XAN [extracellular] <=> H+ [cytosol] + XAN [cytosol]
   Genes: PH_S13_assembly.RAST.CDS.2374 or PH_S13_assembly.RAST.CDS.2374_mRNA or PH_S13_assembly.RAST.CDS.2893 or PH_S13_assembly.RAST.CDS.2893_mRNA

65. NADH dehydrogenase (ubiquinone-8 & 3.5 protons), EC 1.6.5.3
   NADH [cytosol] + 4.5 H+ [cytosol] + Ubiquinone-8 [cytosol] => NAD [cytosol] + 3.5 H+ [extracellular] + Ubiquinol-8 [cytosol]
   Genes: (PH_S13_assembly.RAST.CDS.936 or PH_S13_assembly.RAST.CDS.936_mRNA) and PH_S13_assembly.RAST.CDS.938 and (PH_S13_assembly.RAST.CDS.940 or PH_S13_assembly.RAST.CDS.940_mRNA) and (PH_S13_assembly.RAST.CDS.943 or PH_S13_assembly.RAST.CDS.943_mRNA) and (PH_S13_assembly.RAST.CDS.942 or PH_S13_assembly.RAST.CDS.942_mRNA) and (PH_S13_assembly.RAST.CDS.947 or PH_S13_assembly.RAST.CDS.947_mRNA) and (PH_S13_assembly.RAST.CDS.937 or PH_S13_assembly.RAST.CDS.937_mRNA) and (PH_S13_assembly.RAST.CDS.945 or PH_S13_assembly.RAST.CDS.945_mRNA) and PH_S13_assembly.RAST.CDS.938 and (PH_S13_assembly.RAST.CDS.941 or PH_S13_assembly.RAST.CDS.941_mRNA) and (PH_S13_assembly.RAST.CDS.939 or PH_S13_assembly.RAST.CDS.939_mRNA) and (PH_S13_assembly.RAST.CDS.944 or PH_S13_assembly.RAST.CDS.944_mRNA) and (PH_S13_assembly.RAST.CDS.948 or PH_S13_assembly.RAST.CDS.948_mRNA) and (PH_S13_assembly.RAST.CDS.946 or PH_S13_assembly.RAST.CDS.946_mRNA)

66. allantoin transport in via proton symport
   H+ [extracellular] + Allantoin [extracellular] <=> H+ [cytosol] + Allantoin [cytosol]
   Genes: PH_S13_assembly.RAST.CDS.330 or PH_S13_assembly.RAST.CDS.330_mRNA or PH_S13_assembly.RAST.CDS.5759 or PH_S13_assembly.RAST.CDS.5759_mRNA or PH_S13_assembly.RAST.CDS.5988 or PH_S13_assembly.RAST.CDS.5988_mRNA or PH_S13_assembly.RAST.CDS.876 or PH_S13_assembly.RAST.CDS.876_mRNA or PH_S13_assembly.RAST.CDS.887 or PH_S13_assembly.RAST.CDS.887_mRNA or PH_S13_assembly.RAST.CDS.893 or PH_S13_assembly.RAST.CDS.893_mRNA

67. ATP phosphohydrolase disaccharide importing, EC 3.6.3.18
   H2O [cytosol] + ATP [cytosol] + Amylotriose [extracellular] => ADP [cytosol] + Phosphate [cytosol] + H+ [cytosol] + Amylotriose [cytosol]
   Genes: PH_S13_assembly.RAST.CDS.2600 or PH_S13_assembly.RAST.CDS.2600_mRNA

68. D galacturonate transport via proton symport reversible, EC 2.A.1.14.-
   H+ [extracellular] + D-Galacturonate [extracellular] <=> H+ [cytosol] + D-Galacturonate [cytosol]
   Genes: PH_S13_assembly.RAST.CDS.1153 or PH_S13_assembly.RAST.CDS.1153_mRNA

69. Heme transport via ABC system
   H2O [cytosol] + ATP [cytosol] + Heme [extracellular] => ADP [cytosol] + Phosphate [cytosol] + Heme [cytosol] + H+ [cytosol]
   Genes: ((PH_S13_assembly.RAST.CDS.5881 or PH_S13_assembly.RAST.CDS.5881_mRNA) and (PH_S13_assembly.RAST.CDS.5883 or PH_S13_assembly.RAST.CDS.5883_mRNA) and (PH_S13_assembly.RAST.CDS.5884 or PH_S13_assembly.RAST.CDS.5884_mRNA)) or (PH_S13_assembly.RAST.CDS.5882 or PH_S13_assembly.RAST.CDS.5882_mRNA)

70. D alanine transport via proton symport, EC 2.A.3.1.-
   H+ [extracellular] + D-Alanine [extracellular] <=> H+ [cytosol] + D-Alanine [cytosol]
   Genes: PH_S13_assembly.RAST.CDS.2582 or PH_S13_assembly.RAST.CDS.2582_mRNA

71. cytosine transport in via proton symport
   H+ [extracellular] + Cytosine [extracellular] <=> H+ [cytosol] + Cytosine [cytosol]
   Genes: (PH_S13_assembly.RAST.CDS.1480 or PH_S13_assembly.RAST.CDS.1480_mRNA or PH_S13_assembly.RAST.CDS.5754 or PH_S13_assembly.RAST.CDS.5754_mRNA or PH_S13_assembly.RAST.CDS.6074 or PH_S13_assembly.RAST.CDS.6074_mRNA) or (PH_S13_assembly.RAST.CDS.330 or PH_S13_assembly.RAST.CDS.330_mRNA or PH_S13_assembly.RAST.CDS.5759 or PH_S13_assembly.RAST.CDS.5759_mRNA or PH_S13_assembly.RAST.CDS.5988 or PH_S13_assembly.RAST.CDS.5988_mRNA or PH_S13_assembly.RAST.CDS.876 or PH_S13_assembly.RAST.CDS.876_mRNA or PH_S13_assembly.RAST.CDS.887 or PH_S13_assembly.RAST.CDS.887_mRNA or PH_S13_assembly.RAST.CDS.893 or PH_S13_assembly.RAST.CDS.893_mRNA)

72. ATP phosphohydrolase polar amino acid importing, EC 3.6.3.21
   H2O [cytosol] + ATP [cytosol] + L-Aspartate [extracellular] => ADP [cytosol] + Phosphate [cytosol] + L-Aspartate [cytosol] + H+ [cytosol]
   Genes: (PH_S13_assembly.RAST.CDS.163 or PH_S13_assembly.RAST.CDS.163_mRNA or PH_S13_assembly.RAST.CDS.2217 or PH_S13_assembly.RAST.CDS.2217_mRNA or PH_S13_assembly.RAST.CDS.88 or PH_S13_assembly.RAST.CDS.88_mRNA) and (PH_S13_assembly.RAST.CDS.2508 or PH_S13_assembly.RAST.CDS.2508_mRNA) and (PH_S13_assembly.RAST.CDS.2215 or PH_S13_assembly.RAST.CDS.2215_mRNA or PH_S13_assembly.RAST.CDS.3454 or PH_S13_assembly.RAST.CDS.3454_mRNA or PH_S13_assembly.RAST.CDS.90 or PH_S13_assembly.RAST.CDS.90_mRNA or PH_S13_assembly.RAST.CDS.93 or PH_S13_assembly.RAST.CDS.93_mRNA) and (PH_S13_assembly.RAST.CDS.158 or PH_S13_assembly.RAST.CDS.158_mRNA or PH_S13_assembly.RAST.CDS.162 or PH_S13_assembly.RAST.CDS.162_mRNA or PH_S13_assembly.RAST.CDS.2216 or PH_S13_assembly.RAST.CDS.2216_mRNA or PH_S13_assembly.RAST.CDS.89 or PH_S13_assembly.RAST.CDS.89_mRNA) and (PH_S13_assembly.RAST.CDS.164 or PH_S13_assembly.RAST.CDS.164_mRNA or PH_S13_assembly.RAST.CDS.2218 or PH_S13_assembly.RAST.CDS.2218_mRNA or PH_S13_assembly.RAST.CDS.87 or PH_S13_assembly.RAST.CDS.87_mRNA)

73. Thiamine transporter
   H+ [extracellular] + Thiamin [extracellular] <=> H+ [cytosol] + Thiamin [cytosol]
   Genes: PH_S13_assembly.RAST.CDS.330 or PH_S13_assembly.RAST.CDS.330_mRNA or PH_S13_assembly.RAST.CDS.5759 or PH_S13_assembly.RAST.CDS.5759_mRNA or PH_S13_assembly.RAST.CDS.5988 or PH_S13_assembly.RAST.CDS.5988_mRNA or PH_S13_assembly.RAST.CDS.876 or PH_S13_assembly.RAST.CDS.876_mRNA or PH_S13_assembly.RAST.CDS.887 or PH_S13_assembly.RAST.CDS.887_mRNA or PH_S13_assembly.RAST.CDS.893 or PH_S13_assembly.RAST.CDS.893_mRNA

74. Maltose-ABC transport, EC 3.6.3.18, 3.6.3.19, 3.A.1.1.-
   H2O [cytosol] + ATP [cytosol] + Maltose [extracellular] => ADP [cytosol] + Phosphate [cytosol] + H+ [cytosol] + Maltose [cytosol]
   Genes: (PH_S13_assembly.RAST.CDS.2600 or PH_S13_assembly.RAST.CDS.2600_mRNA) or ((PH_S13_assembly.RAST.CDS.2601 or PH_S13_assembly.RAST.CDS.2601_mRNA) and (PH_S13_assembly.RAST.CDS.2603 or PH_S13_assembly.RAST.CDS.2603_mRNA) and (PH_S13_assembly.RAST.CDS.2602 or PH_S13_assembly.RAST.CDS.2602_mRNA)) or ((PH_S13_assembly.RAST.CDS.2877 or PH_S13_assembly.RAST.CDS.2877_mRNA or PH_S13_assembly.RAST.CDS.5616 or PH_S13_assembly.RAST.CDS.5616_mRNA) and (PH_S13_assembly.RAST.CDS.2878 or PH_S13_assembly.RAST.CDS.2878_mRNA or PH_S13_assembly.RAST.CDS.5615 or PH_S13_assembly.RAST.CDS.5615_mRNA))

75. acetoacetate transport via proton symport
   H+ [extracellular] + Acetoacetate [extracellular] <=> H+ [cytosol] + Acetoacetate [cytosol]
   Genes: PH_S13_assembly.RAST.CDS.4529 or PH_S13_assembly.RAST.CDS.4529_mRNA

76. Butyrate transport via proton symport reversible
   H+ [extracellular] + Butyrate [extracellular] <=> H+ [cytosol] + Butyrate [cytosol]
   Genes: PH_S13_assembly.RAST.CDS.4529 or PH_S13_assembly.RAST.CDS.4529_mRNA

77. L-lactate reversible transport via proton symport
   H+ [extracellular] + L-Lactate [extracellular] <=> H+ [cytosol] + L-Lactate [cytosol]
   Genes: PH_S13_assembly.RAST.CDS.3665 or PH_S13_assembly.RAST.CDS.3665_mRNA or PH_S13_assembly.RAST.CDS.5 or PH_S13_assembly.RAST.CDS.5_mRNA

78. ATP phosphohydrolase polar amino acid importing, EC 3.6.3.21
   H2O [cytosol] + ATP [cytosol] + L-Glutamate [extracellular] => ADP [cytosol] + Phosphate [cytosol] + L-Glutamate [cytosol] + H+ [cytosol]
   Genes: (PH_S13_assembly.RAST.CDS.163 or PH_S13_assembly.RAST.CDS.163_mRNA or PH_S13_assembly.RAST.CDS.2217 or PH_S13_assembly.RAST.CDS.2217_mRNA or PH_S13_assembly.RAST.CDS.88 or PH_S13_assembly.RAST.CDS.88_mRNA) and (PH_S13_assembly.RAST.CDS.2508 or PH_S13_assembly.RAST.CDS.2508_mRNA) and (PH_S13_assembly.RAST.CDS.2215 or PH_S13_assembly.RAST.CDS.2215_mRNA or PH_S13_assembly.RAST.CDS.3454 or PH_S13_assembly.RAST.CDS.3454_mRNA or PH_S13_assembly.RAST.CDS.90 or PH_S13_assembly.RAST.CDS.90_mRNA or PH_S13_assembly.RAST.CDS.93 or PH_S13_assembly.RAST.CDS.93_mRNA) and (PH_S13_assembly.RAST.CDS.158 or PH_S13_assembly.RAST.CDS.158_mRNA or PH_S13_assembly.RAST.CDS.162 or PH_S13_assembly.RAST.CDS.162_mRNA or PH_S13_assembly.RAST.CDS.2216 or PH_S13_assembly.RAST.CDS.2216_mRNA or PH_S13_assembly.RAST.CDS.89 or PH_S13_assembly.RAST.CDS.89_mRNA) and (PH_S13_assembly.RAST.CDS.164 or PH_S13_assembly.RAST.CDS.164_mRNA or PH_S13_assembly.RAST.CDS.2218 or PH_S13_assembly.RAST.CDS.2218_mRNA or PH_S13_assembly.RAST.CDS.87 or PH_S13_assembly.RAST.CDS.87_mRNA)

79. Isethionate transport via ABC system
   H2O [cytosol] + ATP [cytosol] + Isethionate [extracellular] => ADP [cytosol] + Phosphate [cytosol] + H+ [cytosol] + Isethionate [cytosol]
   Genes: (PH_S13_assembly.RAST.CDS.3325 or PH_S13_assembly.RAST.CDS.3325_mRNA) and (PH_S13_assembly.RAST.CDS.3324 or PH_S13_assembly.RAST.CDS.3324_mRNA) and (PH_S13_assembly.RAST.CDS.1325 or PH_S13_assembly.RAST.CDS.1325_mRNA or PH_S13_assembly.RAST.CDS.5325 or PH_S13_assembly.RAST.CDS.5325_mRNA or PH_S13_assembly.RAST.CDS.5326 or PH_S13_assembly.RAST.CDS.5326_mRNA) and (PH_S13_assembly.RAST.CDS.1326 or PH_S13_assembly.RAST.CDS.1326_mRNA or PH_S13_assembly.RAST.CDS.5351 or PH_S13_assembly.RAST.CDS.5351_mRNA) and (PH_S13_assembly.RAST.CDS.3322 or PH_S13_assembly.RAST.CDS.3322_mRNA)